Riboflavin metabolism in Acinetobacter baumannii strain 470.1295
Subsystem of iCN718 strain model 470.1295, a genome-scale metabolic model of Acinetobacter baumannii strain 470.1295. It holds 10 reactions and 8 genes.

1. GTP cyclohydrolase II (GTPCII)
   GTP C10H12N5O14P3 + 3 H2O -> 2 5 Diamino 6 hydroxy 4 5 phosphoribosylamino pyrimidine C9H14N5O8P + Formate + 2 H+ + Diphosphate  (cytosol)
   Genes: ABAYE0096 or ABAYE0379

2. Diaminohydroxyphosphoribosylaminopyrimidine deaminase (DHPPDA)
   2 5 Diamino 6 hydroxy 4 5 phosphoribosylamino pyrimidine C9H14N5O8P + H2O + H+ -> 5-Amino-6-(5'-phosphoribosylamino)uracil + Ammonium  (cytosol)
   Genes: ABAYE3546

3. 5-amino-6-(5-phosphoribosylamino)uracil reductase (APRAUR), EC 1.1.1.193
   5-Amino-6-(5'-phosphoribosylamino)uracil + H+ + Nicotinamide adenine dinucleotide phosphate - reduced -> 5-Amino-6-(5'-phosphoribitylamino)uracil + Nicotinamide adenine dinucleotide phosphate  (cytosol)
   Genes: ABAYE3546

4. Pyrimidine phosphatase (PMDPHT), EC 3.1.3.-, 3.1.3.104
   5-Amino-6-(5'-phosphoribitylamino)uracil + H2O -> 4-(1-D-Ribitylamino)-5-aminouracil + Phosphate  (cytosol)

5. Riboflavin synthase (RBFSa), EC 2.5.1.78, 2.5.1.9
   4-(1-D-Ribitylamino)-5-aminouracil + 3,4-dihydroxy-2-butanone 4-phosphate -> 6,7-Dimethyl-8-(1-D-ribityl)lumazine + 2 H2O + Phosphate  (cytosol)
   Genes: ABAYE0095

6. Riboflavin synthase (RBFSb), EC 2.5.1.9
   2 6,7-Dimethyl-8-(1-D-ribityl)lumazine -> 4-(1-D-Ribitylamino)-5-aminouracil + Riboflavin C17H20N4O6  (cytosol)
   Genes: ABAYE3544

7. Riboflavin kinase (RBFK), EC 2.7.1.26
   ATP C10H12N5O13P3 + Riboflavin C17H20N4O6 -> ADP C10H12N5O10P2 + FMN C17H19N4O9P + H+  (cytosol)
   Genes: ABAYE3851

8. FMN adenylyltransferase (FMNAT), EC 2.7.7.2
   ATP C10H12N5O13P3 + FMN C17H19N4O9P + H+ -> Flavin adenine dinucleotide oxidized + Diphosphate  (cytosol)
   Genes: ABAYE3851

9. 3,4-Dihydroxy-2-butanone-4-phosphate synthase (DB4PS), EC 4.1.99.12
   D-Ribulose 5-phosphate -> 3,4-dihydroxy-2-butanone 4-phosphate + Formate + H+  (cytosol)
   Genes: ABAYE0096 or ABAYE2987

10. Nicotinate-nucleotide dimethylbenzimidazole phosphoribosyltransferase (NNDMBRT), EC 2.4.2.21
   5,6-Dimethylbenzimidazole + Nicotinate D-ribonucleotide -> N1-(5-Phospho-alpha-D-ribosyl)-5,6-dimethylbenzimidazole + H+ + Nicotinate  (cytosol)
   Genes: ABAYE1993

Genes: ABAYE0096, ABAYE0379, ABAYE3546, ABAYE2987, ABAYE0095, ABAYE3544, ABAYE3851, ABAYE1993